17428 (SBRG/Pseudomonas_putida_GEMs): Aromatic Compounds Degradation, Toluene Pathway
Organism: an organism or community that the file does not name
25 reactions and 17 genes.
The model file names no subsystems; reactions are grouped by the subsystem or pathway that their identifiers have in BiGG, VMH, KEGG or MetaCyc, so a group may be only a fragment of its pathway.

1. catechol 2 3 dioxygenase (CAT23DOX), EC 1.13.11.2
   Catechol + O2 => 2-Hydroxymuconate semialdehyde  (cytosol)
   Genes: pWW0_097

2. 2 Hydroxymuconate semialdehyde (HMSD), EC 1.2.1.85
   2-Hydroxymuconate semialdehyde + H2O + NAD+ => 2-Hydroxymuconate + 3 H+ + NADH  (cytosol)
   Genes: pWW0_096

3. 4 oxalocrotonate tautomerase (4OT), EC 5.3.2.6
   2-Hydroxymuconate <=> 4-oxalocrotonate  (cytosol)
   Genes: pWW0_090 or PP_2504

4. 4 oxalocrotonate decarboxylase (4OD)
   H+ + 4-oxalocrotonate => CO2 + 2-Oxopent-4-enoate  (cytosol)
   Genes: pWW0_091

5. 2 hydroxymuconic semi aldehyde (HMSH), EC 3.7.1.9
   2-Hydroxymuconate semialdehyde + H2O => Formate + 2 H+ + 2-Oxopent-4-enoate  (cytosol)
   Genes: pWW0_095

6. toluene monooxygenase pWW0 (MXMO), EC 1.14.13.-, 1.14.13.
   H+ + M-Xylene + NADH + O2 => 3-methylbenzyl alcohol + H2O + NAD+  (cytosol)
   Genes: pWW0_129 and pWW0_130

7. Benzyl alcohol dehydrogenase (3MBZALDH), EC 1.1.1.90
   3-methylbenzyl alcohol + NAD+ => 3-Methylbenzaldehyde + H+ + NADH  (cytosol)
   Genes: pWW0_128

8. Benzaldehyde dehydrogenase (3MBZDH), EC 1.2.1.7
   3-Methylbenzaldehyde + H2O + NAD+ => 2 H+ + M-toluate + NADH  (cytosol)
   Genes: pWW0_131

9. benzoate 1 2 dioxygenase (MTOLDOX), EC 1.14.12.10
   H+ + M-toluate + NADH + O2 => 1,2-Dihydroxy-3-methylcyclohexa-3,5-dienecarboxylate + NAD+  (cytosol)
   Genes: pWW0_102 and pWW0_101 and pWW0_100

10. 1 2 dihydrodihydroxybenzoate dehydrogenase (DH3MCHCDH), EC 1.3.1.-
   1,2-Dihydroxy-3-methylcyclohexa-3,5-dienecarboxylate + NAD+ => 3-Methylcatechol + CO2 + NADH  (cytosol)
   Genes: pWW0_099

11. catechol 2 3 dioxygenase m xylene (3MCAT23DOX), EC 1.13.11.2
   3-Methylcatechol + O2 => 2-Hydroxy-6-keto-2,4-heptadienoate + H+  (cytosol)
   Genes: pWW0_097

12. 2 hydroxymuconic semi aldehyde m xylene (HMSH3), EC 3.7.1, 3.7.1.-
   2-Hydroxy-6-keto-2,4-heptadienoate + H2O => Acetate + 2-Hydroxy-2,4-pentadienoate + H+  (cytosol)
   Genes: pWW0_095

13. toluene monooxygenase pWW0 (PXMO), EC 1.14.13.-, 1.14.13.
   H+ + NADH + O2 + P-methyltoluene => 4-methylbenzyl alcohol + H2O + NAD+  (cytosol)
   Genes: pWW0_129 and pWW0_130

14. Benzyl alcohol dehydrogenase (4MBZALDH), EC 1.1.1.90
   4-methylbenzyl alcohol + NAD+ => P-methylbenzaldehyde + H+ + NADH  (cytosol)
   Genes: pWW0_128

15. Benzaldehyde dehydrogenase (4MBZDH), EC 1.2.1.7
   P-methylbenzaldehyde + H2O + NAD+ => 2 H+ + NADH + P-toluate  (cytosol)
   Genes: pWW0_131

16. benzoate 1 2 dioxygenase (PTOLDOX), EC 1.14.12.10
   H+ + NADH + O2 + P-toluate => Cis-1,2-Dihydroxy-4-methylcyclohexa-3,5-diene-1-carboxylate + NAD+  (cytosol)
   Genes: pWW0_102 and pWW0_101 and pWW0_100

17. 1 2 dihydrodihydroxybenzoate dehydrogenase (DH4MCHCDH), EC 1.3.1.67
   Cis-1,2-Dihydroxy-4-methylcyclohexa-3,5-diene-1-carboxylate + NAD+ => 4-Methylcatechol + CO2 + NADH  (cytosol)
   Genes: pWW0_099

18. catechol 2 3 dioxygenase (4MCAT23DOX), EC 1.13.11.2
   4-Methylcatechol + O2 => H+ + 2-Hydroxy-5-methyl-cis,cis-muconic semialdehyde  (cytosol)
   Genes: pWW0_097

19. 2 Hydroxymuconate semialdehyde (HMSD2), EC 1.2.1.32
   H2O + 2-Hydroxy-5-methyl-cis,cis-muconic semialdehyde + NAD+ => 2 H+ + 2-Hydroxy-5-methyl-cis,cis-muconate + NADH  (cytosol)
   Genes: pWW0_096

20. 4 oxalocrotonate tautomerase pXylene (4OT2), EC 5.3.2.6
   2-Hydroxy-5-methyl-cis,cis-muconate <=> 2-oxo-5-methyl-cis-muconate  (cytosol)
   Genes: pWW0_090 or PP_2504

21. 4 oxalocrotonate decarboxylase p xylene (4OD2), EC 4.1.1.77
   2-oxo-5-methyl-cis-muconate + H+ => 2-Hydroxy-cis-hex-2,4-dienoate + CO2  (cytosol)
   Genes: pWW0_091

22. 2 oxopent 4 enoate hydratase p xylene (OP4ENH2), EC 4.2.1.80
   2-Hydroxy-cis-hex-2,4-dienoate + H2O => 4-Hydroxy-2-oxohexanoic acid  (cytosol)
   Genes: pWW0_094 or 12633_02169

23. 4 hydroxy 2 oxopentanoate aldolase p xylene (HOPNTAL2), EC 4.1.2, 4.1.2.n4, 4.1.3.39
   4-Hydroxy-2-oxohexanoic acid => Propanal + Pyruvate  (cytosol)
   Genes: pWW0_092

24. 2 hydroxymuconic semi aldehyde p xylene (HMSH2), EC 3.7.1.9
   H2O + 2-Hydroxy-5-methyl-cis,cis-muconic semialdehyde => 2-Hydroxy-cis-hex-2,4-dienoate + Formate + H+  (cytosol)
   Genes: pWW0_095

25. toluene monooxygenase pWW0 (XMO), EC 1.14.13, 1.14.13.
   H+ + NADH + O2 + Toluene => Benzyl alcohol + H2O + NAD+  (cytosol)
   Genes: pWW0_129 and pWW0_130